1340842.3 (emmamglass/PATHGENN): Nitrogen metabolism
Organism: Campylobacter jejuni subsp. jejuni str. RM3420
7 reactions and 11 genes.
The model file names no subsystems; reactions are grouped by the subsystem or pathway that their identifiers have in BiGG, VMH, KEGG or MetaCyc, so a group may be only a fragment of its pathway.
The model names genes by KEGG entries, such as cjj:CJJ81176_0305. These are probably homologs, not this organism's own genes.

reaction | equation | compartment | EC | gene rule | PMID
rxn01016_c: ATP:carbamate phosphotransferase | Carbamate + ATP <=> ADP + Carbamoylphosphate | cytosol | 2.7.2.2 | cje:Cj1494c or cjj:CJJ81176_0305 or haxi:HAALTHF_04080n | -
rxn03978_c: ammonia:ferricytochrome-c oxidoreductase | 6 Cytochrome c3+ + 2 H2O + NH3 <=> Nitrite + 6 Cytochrome c2+ + 7 H+ | cytosol | 1.7.2.2 | cjy:QZ67_01494 or cje:Cj1358c | -
rxn14028_c: ammonium-hydroxide:NADP+ oxidoreductase | 3 NADH + 4 H+ + Nitrite => NH4OH + H2O + 3 NAD | cytosol | 1.7.1.4 | splu:LK06_009210 or aprs:BI364_15200 | -
rxn14250_c: ethylnitronate:oxygen 2-oxidoreductase (nitrite-forming) | Ethylnitronate + O2 + H+ + FMNH2 <=> H2O + FMN + Acetaldehyde + Nitrite | cytosol | 1.13.12.16 | cjj:CJJ81176_1286 | -
rxn06874_c: reduced ferredoxin:dinitrogen oxidoreductase (ATP-hydrolysing) | N2 + 16 H2O + 16 ATP + 8 Reducedferredoxin <=> 16 ADP + 16 Phosphate + 2 NH3 + 6 H+ + 8 Oxidizedferredoxin + H2 | cytosol | 1.18.6.1 | mae:Maeo_0506 or ctyk:CTK_C16040 | -
rxn00388_c: Nitrile aminohydrolase | R-CN + 2 H2O <=> Carboxylic acid + NH3 | cytosol | 3.5.5.1, 3.5.5.2, 3.5.5.5 | cji:CJSA_0999 | -
rxn00569_c: Nitrite Reductase (Nad(P)H) | 2 H2O + 3 NADP + NH3 => 3 NADPH + 4 H+ + Nitrite | cytosol | 1.7.1.4 | - | -

Genes: cje:Cj1494c, cjj:CJJ81176_0305, haxi:HAALTHF_04080n, cjy:QZ67_01494, cje:Cj1358c, mae:Maeo_0506, ctyk:CTK_C16040, cji:CJSA_0999, splu:LK06_009210, aprs:BI364_15200, cjj:CJJ81176_1286